One subsystem of blankName (QuantitativeBiology/ai-hackathon-humangem), a genome-scale metabolic model of Homo sapiens: 112 reactions and 8 genes.

1. MAR00161, EC 2.3.1.7
   CoA + O-butanoylcarnitine <=> butyryl-CoA + L-carnitine  (mitochondria)
   Genes: CRAT or CPT2
   Evidence: PMID 12133002, 4475632, 5810070

2. MAR00160
   L-carnitine [cytosol] + O-butanoylcarnitine [mitochondria] <=> L-carnitine [mitochondria] + O-butanoylcarnitine [cytosol]
   Genes: SLC25A20
   Evidence: PMID 14598172, 18406340, 6361812, 8132483, 1735445, 1988962, 2351134, 2355017, 7892212

3. MAR00162
   L-carnitine [mitochondria] + L-octanoylcarnitine [cytosol] <=> L-carnitine [cytosol] + L-octanoylcarnitine [mitochondria]
   Genes: SLC25A20
   Evidence: PMID 14598172, 18406340, 6361812, 8132483, 1735445, 1988962, 2351134, 2355017, 7892212

4. MAR02596
   L-carnitine [cytosol] + O-propanoylcarnitine [mitochondria] <=> L-carnitine [mitochondria] + O-propanoylcarnitine [cytosol]
   Genes: SLC25A20 or SLC25A29
   Evidence: PMID 14598172, 18406340, 6361812, 8132483, 1735445, 1988962, 2351134, 2355017, 7892212

5. Octanoyl-CoA:L-carnitine O-octanoyltransferase, EC 2.3.1.137
   CoA + L-octanoylcarnitine <=> L-carnitine + octanoyl-CoA  (mitochondria)
   Genes: CROT
   Evidence: PMID 1735445, 1988962, 2355017, 6361812, 7892212
   Rhea 17177; KEGG R03779; MetaNetX MNXR108416, MNXR96425

6. MAR02592
   L-carnitine [mitochondria] + O-acetylcarnitine [cytosol] => L-carnitine [cytosol] + O-acetylcarnitine [mitochondria]
   Genes: SLC25A20 or SLC25A29
   Evidence: PMID 14598172, 18406340, 6361812, 8132483, 1735445, 1988962, 2351134, 2355017, 7892212
   MetaNetX MNXR96898

7. MAR02603
   dodecanoylcarnitine [mitochondria] + L-carnitine [cytosol] <=> dodecanoylcarnitine [cytosol] + L-carnitine [mitochondria]
   Genes: SLC22A9 or SLC22A1 or SLC25A20 or SLC25A29 or SLC22A4

8. Acetyl-CoA:carnitine O-acetyltransferase, EC 2.3.1.7
   CoA + O-acetylcarnitine <=> acetyl-CoA + L-carnitine  (mitochondria)
   Genes: CRAT or CPT2
   Evidence: PMID 14598172, 2351134, 6361812, 8132483
   Rhea 21136; KEGG R02396; MetaNetX MNXR96926

9. MAR02598, EC 2.3.1.7
   CoA + O-propanoylcarnitine <=> L-carnitine + propanoyl-CoA  (mitochondria)
   Genes: CRAT or CPT2
   Evidence: PMID 12133002, 4475632, 5810070
   MetaNetX MNXR96409

10. MAR02600
   L-carnitine [mitochondria] + malonyl-carnitine [cytosol] => L-carnitine [cytosol] + malonyl-carnitine [mitochondria]
   Genes: SLC22A9 or SLC22A1 or SLC25A20 or SLC25A29 or SLC22A4
   Evidence: PMID 14598172, 18406340, 6361812, 8132483, 1735445, 1988962, 2351134, 2355017, 7892212

11. MAR02606
   L-carnitine [cytosol] + tridecanoylcarnitine [mitochondria] <=> L-carnitine [mitochondria] + tridecanoylcarnitine [cytosol]
   Genes: SLC22A9 or SLC22A1 or SLC25A20 or SLC25A29 or SLC22A4

12. palmitoyl-CoA:L-carnitine O-palmitoyltransferase, EC 2.3.1.7
   CoA + malonyl-carnitine <=> L-carnitine + malonyl-CoA  (mitochondria)
   Genes: CRAT or CPT2
   Evidence: PMID 1735445, 1988962, 2355017, 6361812, 7892212
   Rhea 12661; KEGG R01923; MetaNetX MNXR105343, MNXR107232

13. MAR02604, EC 2.3.1.7
   CoA + dodecanoylcarnitine <=> lauroyl-CoA + L-carnitine  (mitochondria)
   Genes: CRAT or CPT2

14. MAR02607, EC 2.3.1.7
   CoA + tridecanoylcarnitine <=> L-carnitine + tridecanoyl-CoA  (mitochondria)
   Genes: CRAT or CPT2

15. MAR02609
   L-carnitine [cytosol] + tetradecanoylcarnitine [mitochondria] <=> L-carnitine [mitochondria] + tetradecanoylcarnitine [cytosol]
   Genes: SLC22A9 or SLC22A1 or SLC25A20 or SLC25A29 or SLC22A4

16. MAR02610, EC 2.3.1.7
   CoA + tetradecanoylcarnitine <=> L-carnitine + myristoyl-CoA  (mitochondria)
   Genes: CRAT or CPT2

17. MAR02612
   L-carnitine [cytosol] + tetradecenoylcarnitine(5) [mitochondria] <=> L-carnitine [mitochondria] + tetradecenoylcarnitine(5) [cytosol]
   Genes: SLC22A9 or SLC22A1 or SLC25A20 or SLC25A29 or SLC22A4

18. MAR02613, EC 2.3.1.7
   (9E)-tetradecenoyl-CoA + L-carnitine <=> CoA + tetradecenoylcarnitine(5)  (mitochondria)
   Genes: CRAT or CPT2

19. MAR02616
   L-carnitine [cytosol] + tetradecenoylcarnitine(7) [mitochondria] <=> L-carnitine [mitochondria] + tetradecenoylcarnitine(7) [cytosol]
   Genes: SLC22A9 or SLC22A1 or SLC25A20 or SLC25A29 or SLC22A4

20. MAR02618, EC 2.3.1.7
   (7Z)-tetradecenoyl-CoA + L-carnitine <=> CoA + tetradecenoylcarnitine(7)  (mitochondria)
   Genes: CRAT or CPT2

21. MAR02621
   L-carnitine [cytosol] + tetradecenoylcarnitine(9) [mitochondria] <=> L-carnitine [mitochondria] + tetradecenoylcarnitine(9) [cytosol]
   Genes: SLC22A9 or SLC22A1 or SLC25A20 or SLC25A29 or SLC22A4

22. MAR02622, EC 2.3.1.7
   5-tetradecenoyl-CoA + L-carnitine <=> CoA + tetradecenoylcarnitine(9)  (mitochondria)
   Genes: CRAT or CPT2

23. MAR02624
   L-carnitine [cytosol] + pentadecanoylcarnitine [mitochondria] <=> L-carnitine [mitochondria] + pentadecanoylcarnitine [cytosol]
   Genes: SLC22A9 or SLC22A1 or SLC25A20 or SLC25A29 or SLC22A4

24. MAR02625, EC 2.3.1.7
   CoA + pentadecanoylcarnitine <=> L-carnitine + pentadecanoyl-CoA  (mitochondria)
   Genes: CRAT or CPT2

25. MAR02629
   L-carnitine [cytosol] + L-palmitoylcarnitine [mitochondria] <=> L-carnitine [mitochondria] + L-palmitoylcarnitine [cytosol]
   Genes: SLC22A9 or SLC22A1 or SLC25A20 or SLC25A29 or SLC22A4
   Evidence: PMID 14598172, 18406340, 6361812, 8132483, 1735445, 1988962, 2351134, 2355017, 7892212, 9399886

26. palmitoyl-CoA:L-carnitine O-palmitoyltransferase, EC 2.3.1.7
   CoA + L-palmitoylcarnitine <=> L-carnitine + palmitoyl-CoA  (mitochondria)
   Genes: CRAT or CPT2
   Evidence: PMID 1735445, 1988962, 2355017, 6361812, 7892212, 7711730
   Rhea 12661; KEGG R01923; MetaNetX MNXR107232, MNXR96384

27. MAR02634
   hexadecenoylcarnitine(9) [mitochondria] + L-carnitine [cytosol] <=> hexadecenoylcarnitine(9) [cytosol] + L-carnitine [mitochondria]
   Genes: SLC22A9 or SLC22A1 or SLC25A20 or SLC25A29 or SLC22A4

28. MAR02635, EC 2.3.1.7
   7-hexadecenoyl-CoA + L-carnitine <=> CoA + hexadecenoylcarnitine(9)  (mitochondria)
   Genes: CRAT or CPT2

29. MAR02638
   L-carnitine [cytosol] + palmitoleoyl-carnitine [mitochondria] <=> L-carnitine [mitochondria] + palmitoleoyl-carnitine [cytosol]
   Genes: SLC22A9 or SLC22A1 or SLC25A20 or SLC25A29 or SLC22A4
   Evidence: PMID 14598172, 18406340, 6361812, 8132483, 1735445, 1988962, 2351134, 2355017, 7892212

30. palmitoyl-CoA:L-carnitine O-palmitoyltransferase, EC 2.3.1.7
   CoA + palmitoleoyl-carnitine <=> L-carnitine + palmitoleoyl-CoA  (mitochondria)
   Genes: CRAT or CPT2
   Evidence: PMID 1735445, 1988962, 2355017, 6361812, 7892212
   Rhea 12661; KEGG R01923; MetaNetX MNXR107232

31. MAR02644
   heptadecanoylcarnitine [mitochondria] + L-carnitine [cytosol] <=> heptadecanoylcarnitine [cytosol] + L-carnitine [mitochondria]
   Genes: SLC22A9 or SLC22A1 or SLC25A20 or SLC25A29 or SLC22A4

32. MAR02646, EC 2.3.1.7
   CoA + heptadecanoylcarnitine <=> heptadecanoyl-CoA + L-carnitine  (mitochondria)
   Genes: CRAT or CPT2

33. MAR02649
   heptadecenoylcarnitine(7) [mitochondria] + L-carnitine [cytosol] <=> heptadecenoylcarnitine(7) [cytosol] + L-carnitine [mitochondria]
   Genes: SLC22A9 or SLC22A1 or SLC25A20 or SLC25A29 or SLC22A4

34. MAR02650, EC 2.3.1.7
   (10Z)-heptadecenoyl-CoA + L-carnitine <=> CoA + heptadecenoylcarnitine(7)  (mitochondria)
   Genes: CRAT or CPT2

35. MAR02652
   heptadecenoylcarnitine(8) [mitochondria] + L-carnitine [cytosol] <=> heptadecenoylcarnitine(8) [cytosol] + L-carnitine [mitochondria]
   Genes: SLC22A9 or SLC22A1 or SLC25A20 or SLC25A29 or SLC22A4

36. MAR02653, EC 2.3.1.7
   9-heptadecenoyl-CoA + L-carnitine <=> CoA + heptadecenoylcarnitine(8)  (mitochondria)
   Genes: CRAT or CPT2

37. MAR02655
   L-carnitine [cytosol] + stearoylcarnitine [mitochondria] <=> L-carnitine [mitochondria] + stearoylcarnitine [cytosol]
   Genes: SLC22A9 or SLC22A1 or SLC25A20 or SLC25A29 or SLC22A4

38. MAR02656, EC 2.3.1.7
   CoA + stearoylcarnitine <=> L-carnitine + stearoyl-CoA  (mitochondria)
   Genes: CRAT or CPT2

39. MAR02658
   L-carnitine [cytosol] + octadecenoylcarnitine(5) [mitochondria] <=> L-carnitine [mitochondria] + octadecenoylcarnitine(5) [cytosol]
   Genes: SLC22A9 or SLC22A1 or SLC25A20 or SLC25A29 or SLC22A4

40. MAR02659, EC 2.3.1.7
   (13Z)-octadecenoyl-CoA + L-carnitine <=> CoA + octadecenoylcarnitine(5)  (mitochondria)
   Genes: CRAT or CPT2

41. MAR02661
   L-carnitine [cytosol] + octadecenoylcarnitine(7) [mitochondria] <=> L-carnitine [mitochondria] + octadecenoylcarnitine(7) [cytosol]
   Genes: SLC22A9 or SLC22A1 or SLC25A20 or SLC25A29 or SLC22A4

42. MAR02662, EC 2.3.1.7
   CoA + octadecenoylcarnitine(7) <=> cis-vaccenoyl-CoA + L-carnitine  (mitochondria)
   Genes: CRAT or CPT2

43. MAR02664
   L-carnitine [cytosol] + L-oleoylcarnitine [mitochondria] <=> L-carnitine [mitochondria] + L-oleoylcarnitine [cytosol]
   Genes: SLC22A9 or SLC22A1 or SLC25A20 or SLC25A29 or SLC22A4
   Evidence: PMID 14598172, 18406340, 6361812, 8132483, 1735445, 1988962, 2351134, 2355017, 7892212

44. MAR02665, EC 2.3.1.7
   CoA + L-oleoylcarnitine <=> L-carnitine + oleoyl-CoA  (mitochondria)
   Genes: CRAT or CPT2
   Evidence: PMID 1735445, 1988962, 2355017, 6361812, 7892212

45. MAR02667
   (9E)-octadecenoylcarnitine [cytosol] + L-carnitine [mitochondria] <=> (9E)-octadecenoylcarnitine [mitochondria] + L-carnitine [cytosol]
   Genes: SLC22A9 or SLC22A1 or SLC25A20 or SLC25A29 or SLC22A4

46. MAR02668, EC 2.3.1.7
   (9E)-octadecenoyl-CoA + L-carnitine <=> (9E)-octadecenoylcarnitine + CoA  (mitochondria)
   Genes: CRAT or CPT2

47. MAR02670
   L-carnitine [cytosol] + octadecenoylcarnitine(11) [mitochondria] <=> L-carnitine [mitochondria] + octadecenoylcarnitine(11) [cytosol]
   Genes: SLC22A9 or SLC22A1 or SLC25A20 or SLC25A29 or SLC22A4

48. MAR02671, EC 2.3.1.7
   (7Z)-octadecenoyl-CoA + L-carnitine <=> CoA + octadecenoylcarnitine(11)  (mitochondria)
   Genes: CRAT or CPT2

49. MAR02673
   (6Z,9Z)-octadecadienoylcarnitine [cytosol] + L-carnitine [mitochondria] <=> (6Z,9Z)-octadecadienoylcarnitine [mitochondria] + L-carnitine [cytosol]
   Genes: SLC22A9 or SLC22A1 or SLC25A20 or SLC25A29 or SLC22A4

50. MAR02674, EC 2.3.1.7
   (6Z,9Z)-octadecadienoyl-CoA + L-carnitine <=> (6Z,9Z)-octadecadienoylcarnitine + CoA  (mitochondria)
   Genes: CRAT or CPT2

51. MAR02676
   L-carnitine [cytosol] + nonadecanoylcarnitine [mitochondria] <=> L-carnitine [mitochondria] + nonadecanoylcarnitine [cytosol]
   Genes: SLC22A9 or SLC22A1 or SLC25A20 or SLC25A29 or SLC22A4

52. MAR02677, EC 2.3.1.7
   CoA + nonadecanoylcarnitine <=> L-carnitine + nonadecanoyl-CoA  (mitochondria)
   Genes: CRAT or CPT2

53. MAR02679
   eicosanoylcarnitine [mitochondria] + L-carnitine [cytosol] <=> eicosanoylcarnitine [cytosol] + L-carnitine [mitochondria]
   Genes: SLC22A9 or SLC22A1 or SLC25A20 or SLC25A29 or SLC22A4

54. MAR02680, EC 2.3.1.7
   CoA + eicosanoylcarnitine <=> eicosanoyl-CoA + L-carnitine  (mitochondria)
   Genes: CRAT or CPT2

55. MAR02682
   eicosenoylcarnitine(7) [mitochondria] + L-carnitine [cytosol] <=> eicosenoylcarnitine(7) [cytosol] + L-carnitine [mitochondria]
   Genes: SLC22A9 or SLC22A1 or SLC25A20 or SLC25A29 or SLC22A4

56. MAR02683, EC 2.3.1.7
   (13Z)-eicosenoyl-CoA + L-carnitine <=> CoA + eicosenoylcarnitine(7)  (mitochondria)
   Genes: CRAT or CPT2

57. MAR02685
   eicosenoylcarnitine(9) [mitochondria] + L-carnitine [cytosol] <=> eicosenoylcarnitine(9) [cytosol] + L-carnitine [mitochondria]
   Genes: SLC22A9 or SLC22A1 or SLC25A20 or SLC25A29 or SLC22A4

58. MAR02686, EC 2.3.1.7
   (11Z)-eicosenoyl-CoA + L-carnitine <=> CoA + eicosenoylcarnitine(9)  (mitochondria)
   Genes: CRAT or CPT2

59. MAR02688
   eicosenoylcarnitine(11) [mitochondria] + L-carnitine [cytosol] <=> eicosenoylcarnitine(11) [cytosol] + L-carnitine [mitochondria]
   Genes: SLC22A9 or SLC22A1 or SLC25A20 or SLC25A29 or SLC22A4

60. MAR02689, EC 2.3.1.7
   9-eicosenoyl-CoA + L-carnitine <=> CoA + eicosenoylcarnitine(11)  (mitochondria)
   Genes: CRAT or CPT2

61. MAR02691
   (8Z,11Z)-eicosadienoylcarnitine [cytosol] + L-carnitine [mitochondria] <=> (8Z,11Z)-eicosadienoylcarnitine [mitochondria] + L-carnitine [cytosol]
   Genes: SLC22A9 or SLC22A1 or SLC25A20 or SLC25A29 or SLC22A4

62. MAR02692, EC 2.3.1.7
   (8Z,11Z)-eicosadienoyl-CoA + L-carnitine <=> (8Z,11Z)-eicosadienoylcarnitine + CoA  (mitochondria)
   Genes: CRAT or CPT2

63. MAR02695
   (5Z,8Z,11Z)-eicosatrienoylcarnitine [cytosol] + L-carnitine [mitochondria] <=> (5Z,8Z,11Z)-eicosatrienoylcarnitine [mitochondria] + L-carnitine [cytosol]
   Genes: SLC22A9 or SLC22A1 or SLC25A20 or SLC25A29 or SLC22A4

64. MAR02697, EC 2.3.1.7
   (5Z,8Z,11Z)-eicosatrienoyl-CoA + L-carnitine <=> (5Z,8Z,11Z)-eicosatrienoylcarnitine + CoA  (mitochondria)
   Genes: CRAT or CPT2

65. MAR02700
   heneicosanoylcarnitine [mitochondria] + L-carnitine [cytosol] <=> heneicosanoylcarnitine [cytosol] + L-carnitine [mitochondria]
   Genes: SLC22A9 or SLC22A1 or SLC25A20 or SLC25A29 or SLC22A4

66. MAR02701, EC 2.3.1.7
   CoA + heneicosanoylcarnitine <=> heneicosanoyl-CoA + L-carnitine  (mitochondria)
   Genes: CRAT or CPT2

67. MAR02703
   docosanoylcarnitine [mitochondria] + L-carnitine [cytosol] <=> docosanoylcarnitine [cytosol] + L-carnitine [mitochondria]
   Genes: SLC22A9 or SLC22A1 or SLC25A20 or SLC25A29 or SLC22A4

68. MAR02704, EC 2.3.1.7
   CoA + docosanoylcarnitine <=> docosanoyl-CoA + L-carnitine  (mitochondria)
   Genes: CRAT or CPT2

69. MAR02706
   docosenoylcarnitine [mitochondria] + L-carnitine [cytosol] <=> docosenoylcarnitine [cytosol] + L-carnitine [mitochondria]
   Genes: SLC22A9 or SLC22A1 or SLC25A20 or SLC25A29 or SLC22A4

70. MAR02707, EC 2.3.1.7
   (13Z)-docosenoyl-CoA + L-carnitine <=> CoA + docosenoylcarnitine  (mitochondria)
   Genes: CRAT or CPT2

71. MAR02709
   docosenoylcarnitine(11) [mitochondria] + L-carnitine [cytosol] <=> docosenoylcarnitine(11) [cytosol] + L-carnitine [mitochondria]
   Genes: SLC22A9 or SLC22A1 or SLC25A20 or SLC25A29 or SLC22A4

72. MAR02710, EC 2.3.1.7
   (11Z)-docosenoyl-CoA + L-carnitine <=> CoA + docosenoylcarnitine(11)  (mitochondria)
   Genes: CRAT or CPT2

73. MAR02712
   L-carnitine [cytosol] + octadecatrienoylcarnitine [mitochondria] <=> L-carnitine [mitochondria] + octadecatrienoylcarnitine [cytosol]
   Genes: SLC22A9 or SLC22A1 or SLC25A20 or SLC25A29 or SLC22A4

74. MAR02713, EC 2.3.1.7
   CoA + octadecatrienoylcarnitine <=> L-carnitine + linolenoyl-CoA  (mitochondria)
   Genes: CRAT or CPT2

75. MAR02715
   (6Z,9Z,12Z,15Z)-octadecatetraenoylcarnitine [cytosol] + L-carnitine [mitochondria] <=> (6Z,9Z,12Z,15Z)-octadecatetraenoylcarnitine [mitochondria] + L-carnitine [cytosol]
   Genes: SLC22A9 or SLC22A1 or SLC25A20 or SLC25A29 or SLC22A4

76. MAR02716, EC 2.3.1.7
   (6Z,9Z,12Z,15Z)-octadecatetraenoyl-CoA + L-carnitine <=> (6Z,9Z,12Z,15Z)-octadecatetraenoylcarnitine + CoA  (mitochondria)
   Genes: CRAT or CPT2

77. MAR02718
   (8Z,11Z,14Z,17Z)-eicosatetraenoylcarnitine [cytosol] + L-carnitine [mitochondria] <=> (8Z,11Z,14Z,17Z)-eicosatetraenoylcarnitine [mitochondria] + L-carnitine [cytosol]
   Genes: SLC22A9 or SLC22A1 or SLC25A20 or SLC25A29 or SLC22A4

78. MAR02719, EC 2.3.1.7
   (8Z,11Z,14Z,17Z)-eicosatetraenoyl-CoA + L-carnitine <=> (8Z,11Z,14Z,17Z)-eicosatetraenoylcarnitine + CoA  (mitochondria)
   Genes: CRAT or CPT2

79. MAR02722
   (5Z,8Z,11Z,14Z,17Z)-eicosapentaenoylcarnitine [cytosol] + L-carnitine [mitochondria] <=> (5Z,8Z,11Z,14Z,17Z)-eicosapentaenoylcarnitine [mitochondria] + L-carnitine [cytosol]
   Genes: SLC22A9 or SLC22A1 or SLC25A20 or SLC25A29 or SLC22A4

80. MAR02724, EC 2.3.1.7
   (5Z,8Z,11Z,14Z,17Z)-eicosapentaenoyl-CoA + L-carnitine <=> (5Z,8Z,11Z,14Z,17Z)-eicosapentaenoylcarnitine + CoA  (mitochondria)
   Genes: CRAT or CPT2

81. MAR02727
   (7Z,10Z,13Z,16Z,19Z)-docosapentaenoylcarnitine [cytosol] + L-carnitine [mitochondria] <=> (7Z,10Z,13Z,16Z,19Z)-docosapentaenoylcarnitine [mitochondria] + L-carnitine [cytosol]
   Genes: SLC22A9 or SLC22A1 or SLC25A20 or SLC25A29 or SLC22A4

82. MAR02729, EC 2.3.1.7
   (7Z,10Z,13Z,16Z,19Z)-docosapentaenoyl-CoA + L-carnitine <=> (7Z,10Z,13Z,16Z,19Z)-docosapentaenoylcarnitine + CoA  (mitochondria)
   Genes: CRAT or CPT2

83. MAR02731
   docosahexaenoylcarnitine [mitochondria] + L-carnitine [cytosol] <=> docosahexaenoylcarnitine [cytosol] + L-carnitine [mitochondria]
   Genes: SLC22A9 or SLC22A1 or SLC25A20 or SLC25A29 or SLC22A4

84. MAR02732, EC 2.3.1.7
   (4Z,7Z,10Z,13Z,16Z,19Z)-docosahexaenoyl-CoA + L-carnitine <=> CoA + docosahexaenoylcarnitine  (mitochondria)
   Genes: CRAT or CPT2

85. MAR02734
   (11Z,14Z,17Z)-eicosatrienoylcarnitine [cytosol] + L-carnitine [mitochondria] <=> (11Z,14Z,17Z)-eicosatrienoylcarnitine [mitochondria] + L-carnitine [cytosol]
   Genes: SLC22A9 or SLC22A1 or SLC25A20 or SLC25A29 or SLC22A4

86. MAR02735, EC 2.3.1.7
   (11Z,14Z,17Z)-eicosatrienoyl-CoA + L-carnitine <=> (11Z,14Z,17Z)-eicosatrienoylcarnitine + CoA  (mitochondria)
   Genes: CRAT or CPT2

87. MAR02737
   13,16,19-docosatrienoylcarnitine [cytosol] + L-carnitine [mitochondria] <=> 13,16,19-docosatrienoylcarnitine [mitochondria] + L-carnitine [cytosol]
   Genes: SLC22A9 or SLC22A1 or SLC25A20 or SLC25A29 or SLC22A4

88. MAR02738, EC 2.3.1.7
   13,16,19-docosatrienoyl-CoA + L-carnitine <=> 13,16,19-docosatrienoylcarnitine + CoA  (mitochondria)
   Genes: CRAT or CPT2

89. MAR02740
   10,13,16,19-docosatetraenoylcarnitine [cytosol] + L-carnitine [mitochondria] <=> 10,13,16,19-docosatetraenoylcarnitine [mitochondria] + L-carnitine [cytosol]
   Genes: SLC22A9 or SLC22A1 or SLC25A20 or SLC25A29 or SLC22A4

90. MAR02741, EC 2.3.1.7
   10,13,16,19-docosatetraenoyl-CoA + L-carnitine <=> 10,13,16,19-docosatetraenoylcarnitine + CoA  (mitochondria)
   Genes: CRAT or CPT2

91. MAR02744
   L-carnitine [cytosol] + linoleic-carnitine [mitochondria] <=> L-carnitine [mitochondria] + linoleic-carnitine [cytosol]
   Genes: SLC22A9 or SLC22A1 or SLC25A20 or SLC25A29 or SLC22A4

92. MAR02748
   gamma-linolenoylcarnitine [mitochondria] + L-carnitine [cytosol] <=> gamma-linolenoylcarnitine [cytosol] + L-carnitine [mitochondria]
   Genes: SLC22A9 or SLC22A1 or SLC25A20 or SLC25A29 or SLC22A4

93. MAR02750, EC 2.3.1.7
   CoA + gamma-linolenoylcarnitine <=> gamma-linolenoyl-CoA + L-carnitine  (mitochondria)
   Genes: CRAT or CPT2

94. MAR02753
   eicosatrienoylcarnitine [mitochondria] + L-carnitine [cytosol] <=> eicosatrienoylcarnitine [cytosol] + L-carnitine [mitochondria]
   Genes: SLC22A9 or SLC22A1 or SLC25A20 or SLC25A29 or SLC22A4

95. MAR02754, EC 2.3.1.7
   CoA + eicosatrienoylcarnitine <=> dihomo-gamma-linolenoyl-CoA + L-carnitine  (mitochondria)
   Genes: CRAT or CPT2

96. MAR02757
   arachidonyl-carnitine [mitochondria] + L-carnitine [cytosol] <=> arachidonyl-carnitine [cytosol] + L-carnitine [mitochondria]
   Genes: SLC22A9 or SLC22A1 or SLC25A20 or SLC25A29 or SLC22A4

97. palmitoyl-CoA:L-carnitine O-palmitoyltransferase, EC 2.3.1.7
   arachidonyl-carnitine + CoA <=> arachidonyl-CoA + L-carnitine  (mitochondria)
   Genes: CRAT or CPT2
   Rhea 12661; KEGG R01923

98. MAR02760
   L-carnitine [cytosol] + ocosatetraenoylcarnitine [mitochondria] <=> L-carnitine [mitochondria] + ocosatetraenoylcarnitine [cytosol]
   Genes: SLC22A9 or SLC22A1 or SLC25A20 or SLC25A29 or SLC22A4

99. MAR02761, EC 2.3.1.7
   (7Z,10Z,13Z,16Z)-docosatetraenoyl-CoA + L-carnitine <=> CoA + ocosatetraenoylcarnitine  (mitochondria)
   Genes: CRAT or CPT2

100. MAR02764
   (4Z,7Z,10Z,13Z,16Z)-docosapentaenoylcarnitine [cytosol] + L-carnitine [mitochondria] <=> (4Z,7Z,10Z,13Z,16Z)-docosapentaenoylcarnitine [mitochondria] + L-carnitine [cytosol]
   Genes: SLC22A9 or SLC22A1 or SLC25A20 or SLC25A29 or SLC22A4

101. MAR02766, EC 2.3.1.7
   (4Z,7Z,10Z,13Z,16Z)-docosapentaenoyl-CoA + L-carnitine <=> (4Z,7Z,10Z,13Z,16Z)-docosapentaenoylcarnitine + CoA  (mitochondria)
   Genes: CRAT or CPT2

102. MAR02769
   eicosadienoylcarnitine [mitochondria] + L-carnitine [cytosol] <=> eicosadienoylcarnitine [cytosol] + L-carnitine [mitochondria]
   Genes: SLC22A9 or SLC22A1 or SLC25A20 or SLC25A29 or SLC22A4

103. MAR02770, EC 2.3.1.7
   (11Z,14Z)-eicosadienoyl-CoA + L-carnitine <=> CoA + eicosadienoylcarnitine  (mitochondria)
   Genes: CRAT or CPT2

104. MAR02772
   (13Z,16Z)-docosadienoylcarnitine [cytosol] + L-carnitine [mitochondria] <=> (13Z,16Z)-docosadienoylcarnitine [mitochondria] + L-carnitine [cytosol]
   Genes: SLC22A9 or SLC22A1 or SLC25A20 or SLC25A29 or SLC22A4

105. MAR02773, EC 2.3.1.7
   (13Z,16Z)-docosadienoyl-CoA + L-carnitine <=> (13Z,16Z)-docosadienoylcarnitine + CoA + H+  (mitochondria)
   Genes: CRAT or CPT2

106. MAR02775
   10,13,16-docosatrienoylcarnitine [cytosol] + L-carnitine [mitochondria] <=> 10,13,16-docosatrienoylcarnitine [mitochondria] + L-carnitine [cytosol]
   Genes: SLC22A9 or SLC22A1 or SLC25A20 or SLC25A29 or SLC22A4

107. MAR02776, EC 2.3.1.7
   10,13,16-docosatrienoyl-CoA + L-carnitine <=> 10,13,16-docosatrienoylcarnitine + CoA  (mitochondria)
   Genes: CRAT or CPT2

108. MAR03520
   4,8-dimethylnonanoylcarnitine [cytosol] + L-carnitine [mitochondria] <=> 4,8-dimethylnonanoylcarnitine [mitochondria] + L-carnitine [cytosol]
   MetaNetX MNXR97625

109. MAR03519
   4(R),8-dimethyl-nonanoyl-CoA + L-carnitine <=> 4,8-dimethylnonanoylcarnitine + CoA  (mitochondria)
   MetaNetX MNXR96377

110. MAR08418
   2,6-dimethylheptanoyl-carnitine [cytosol] + L-carnitine [mitochondria] <=> 2,6-dimethylheptanoyl-carnitine [mitochondria] + L-carnitine [cytosol]
   MetaNetX MNXR96377

111. MAR08417
   2(S),6-dimethyl-heptanoyl-CoA + L-carnitine <=> 2,6-dimethylheptanoyl-carnitine + CoA  (mitochondria)
   MetaNetX MNXR97521

112. MAR02745, EC 2.3.1.7
   CoA + linoleic-carnitine => L-carnitine + linoleoyl-CoA  (mitochondria)
   Genes: CRAT or CPT2

Subsystem: Carnitine shuttle (mitochondrial)